53346.53 (emmamglass/PATHGENN): Vitamin B6 metabolism
Organism: Enterococcus mundtii
6 reactions and 5 genes.
The model file names no subsystems; reactions are grouped by the subsystem or pathway that their identifiers have in BiGG, VMH, KEGG or MetaCyc, so a group may be only a fragment of its pathway.
Gene identifiers with a prefix, such as rhj:HZY79_12550, appear to be sequence matches in KEGG and can belong to other species.

reaction | equation | compartment | EC | gene rule | PMID
rxn03951_c: NAD-dependent threonine 4-phosphate dehydrogenase | 4-(Phosphonooxy)-threonine + NAD ⇌ 2-Amino-3-oxo-4-phosphonooxybutyrate + NADH + H+ | cytosol | 1.1.1.262 | rhj:HZY79_12550 | -
rxn05116_c: rxn05116 | H+ + 2-Amino-3-oxo-4-phosphonooxybutyrate → 3-Amino-2-oxopropyl phosphate + CO2 | cytosol | - | rhj:HZY79_12550 | -
rxn38692_c: 2.7.1.35 (Plastidal) | Pyridoxol + ATP ⇌ Pyridoxine phosphate + ADP + H+ | cytosol | 2.7.1.-, 2.7.1.35 | emu:EMQU_1405 | -
rxn38694_c: 2.7.1.35 (Plastidal) | PM + ATP ⇌ Pyridoxamine phosphate + ADP + H+ | cytosol | 2.7.1.35 | emu:EMQU_1405 | -
rxn38275_c: PYRIDOXINE-4-DEHYDROGENASE-RXN | NADP + Pyridoxol ⇌ NADPH + H+ + Pyridoxal | cytosol | 1.1.1.65 | rru:Rru_A1059 or eda:GWR55_17120 or bur:Bcep18194_B2855 | -
rxn38691_c: Rxnbwi-11.D | Pyridoxal + ATP ⇌ Pyridoxal phosphate + ADP + H+ | cytosol | 2.7.1.35 | emu:EMQU_1405 | -